One subsystem of 109328.8 (emmamglass/ProbioticsAndWomensHealth), a genome-scale metabolic model of Leptotrichia trevisanii: 5 reactions and 6 genes.
The model file names no subsystems; reactions are grouped by the subsystem or pathway that their identifiers have in BiGG, VMH, KEGG or MetaCyc, so a group may be only a fragment of its pathway.
The model names genes by KEGG entries, such as lte:JMUB4039_0276. These are probably homologs, not this organism's own genes.

reaction | equation | compartment | EC | gene rule | PMID
Ribulose Phosphate 3 Epimerase | L-ribulose-5-phosphate ⇌ L-Xylulose 5-phosphate | cytosol | 5.-.-.-, 5.1.3.1, 5.1.3.22 | lte:JMUB4039_0276 | -
D-xylose:NADP+ 1-oxidoreductase | beta-D-Xylose + NADP ⇌ D-Xylonolactone + NADPH + H+ | cytosol | 1.1.1.179 | vcy:IX92_17810 or ppy:PPE_00921 | -
3-dehydro-L-gulonate-6-phosphate carboxy-lyase | 3-keto-L-gulonate-6-phosphate + H+ → CO2 + L-Xylulose 5-phosphate | cytosol | 4.1.1.85 | lte:JMUB4039_0277 | -
L-ribulose-5-phosphate 4-epimerase | L-ribulose-5-phosphate ⇌ D-Xylulose5-phosphate | cytosol | 5.1.3.4 | lte:JMUB4039_0275 | -
GALU | UTP + Glucose-1-phosphate ⇌ PPi + UDP-glucose | cytosol | 2.7.7.9 | lte:JMUB4039_1361 | -

Subsystem: Pentose and glucuronate interconversions